AGORA2 Escherichia coli EC4421, a genome-scale metabolic model of Escherichia coli EC4421: subsystems with one or two reactions

Polycyclic aromatic hydrocarbon degradation
- 1-Hydroxy-2-naphthoate + 2 H+ + NADH + O2 => 1,2-Naphthalenediol + CO2 + H2O + NAD+ in the cytosol. Salicylate hydroxylase (EC 1.14.13.1), encoded by WP_000170147.1.
- H+ + NADH + O2 + Salicylic acid, o-Hydroxybenzoic acid => Catechol + CO2 + H2O + NAD+ in the cytosol. salicylate,NADH:oxygen oxidoreductase (1-hydroxylating, decarboxylating) (EC 1.14.13.1), encoded by WP_000170147.1.

Zeatin biosynthesis
- ATP + Dimethylallyl diphosphate + H+ <=> Isopentenyladenosine-5-triphosphate + Diphosphate in the cytosol. 2-Isopentenyl-diphosphate:ATP delta2-isopentenyltransferase, encoded by WP_000764731.1 or ECEC4421_RS06680.
- ADP + Dimethylallyl diphosphate + H+ <=> Isopnetenyladenosine-5-diphosphate + Diphosphate in the cytosol. 2-Isopentenyl-diphosphate:ADP delta2-isopentenyltransferase, encoded by ECEC4421_RS06680 or WP_000764731.1.

Toluene degradation
- (Hydroxymethylphenyl)succinyl-CoA + NAD+ <=> Benzoylsuccinyl-CoA + H+ + NADH in the cytosol. (3S)-3-Hydroxyacyl-CoA:NAD+ oxidoreductase, encoded by ECEC4421_RS03215 or ECEC4421_RS10640.
- 4-Methylmuconolactone <=> 3-Methylmuconolactone in the cytosol. 4-Carboxymethyl-4-methylbut-2-en-1,4-olide methylmutase, encoded by WP_001295318.1.

Carbon fixation pathways in prokaryotes
- 3-hydroxypropanoyl-CoA(4-) <=> H2O + acryloyl-CoA(4-) in the cytosol. 3-Hydroxypropionyl-CoA hydro-lyase, encoded by (ECEC4421_RS03215 or ECEC4421_RS10640) or (WP_001069467.1 or ECEC4421_RS13545).

Glycine, serine and threonine metabolism
- 2-Aminobut-2-enoate + H2O <=> 2-Oxobutanoate + Ammonium in the cytosol. 2-Aminobut-2-enoate aminohydrolase (spontaneous), encoded by ECEC4421_RS13095.

Atrazine degradation
- Biuret + H2O <=> Allophanate + Ammonium in the cytosol. biuret amidohydrolase, encoded by ECEC4421_RS06210 or WP_000114984.1.
- Biuret + H2O + H+ <=> CO2 + Ammonium + Urea in the cytosol. Biuret amidohydrolase, encoded by ECEC4421_RS06210 or WP_000114984.1.

Transport, extracellular
- Benzamide [extracellular space] <=> Benzamide [periplasm]. Benzamide diffusion extracellular to periplasm, no gene assigned.

C5-branched dibasic acid metabolism
- (3S)-Citryl-CoA <=> Acetyl-CoA + H+ + Oxaloacetate in the cytosol. (3S)-citryl-CoA oxaloacetate-lyase (acetyl-CoA-forming), encoded by WP_000478717.1 or ECEC4421_RS18110.

Oxidative phosphorylation
- 2 Ferrocytochrome C + Hydrogen peroxide + 2 H+ => 2 Ferricytochrome c + 2 H2O in the cytosol. Cytochrome c peroxidase (EC 1.11.1.5), encoded by WP_000784815.1.
- H2O + Diphosphate => H+ + 2 phosphate in the cytosol. Inorganic Diphosphatase (EC 3.6.1.1), encoded by WP_000055075.1 or ECEC4421_RS01300.

Steroid metabolism
- 25(S)-trihydroxycoprostanoyl-CoA + NAD+ <=> 3a,7a-Dihydroxy-5b-24-oxocholestanoyl-CoA + H+ + NADH in the cytosol. 3alpha,7alpha,24-trihydroxy-5beta-cholestanoyl-CoA oxidoreductase (NAD), encoded by ECEC4421_RS10640 or ECEC4421_RS03215.
- 11-deoxycorticosterone <=> 20-Hydroxy-3-oxopregn-4-en-21-al in the cytosol. 11-Deoxycorticosterone ketol-isomerase, encoded by ECEC4421_RS08565 or WP_001033899.1.

Biosynthesis of siderophore group nonribosomal peptides
- H2O + Isochorismate => 2,3-Dihydro-2,3-dihydroxybenzoate + Pyruvate in the cytosol. isochorismatase (EC 3.3.2.1), encoded by ECEC4421_RS21790 or WP_000891621.1.
- 2,3-Dihydro-2,3-dihydroxybenzoate + NAD+ <=> 2,3-Dihydroxybenzoate + H+ + NADH in the cytosol. 2,3-dihydro-2,3-dihydroxybenzoate dehydrogenase (EC 1.3.1.28), encoded by ECEC4421_RS21785.

Polyketide sugar unit biosynthesis
- CDP-4-dehydro-3-6-dideoxy-D-glucose + H2O + NAD+ <=> CDP-4-dehydro-6-deoxy-D-glucose + H+ + NADH in the cytosol. CDP-4-dehydro-3,6-dideoxy-D-glucose:NAD+ 3-oxydoreductase, encoded by WP_000053354.1 or WP_000667043.1 or WP_000643341.1.
- CDP-4-dehydro-3-6-dideoxy-D-glucose + H2O + NADP+ <=> CDP-4-dehydro-6-deoxy-D-glucose + H+ + NADPH in the cytosol. CDP-4-dehydro-3,6-dideoxy-D-glucose:NADP+ 3-oxydoreductase, encoded by WP_000053354.1 or WP_000667043.1 or WP_000643341.1.

Nicotine degradation
- 2,3-Dimethylmalate <=> Propionate + Pyruvate in the cytosol. 2,3-Dimethylmalate pyruvate-lyase, encoded by WP_000640002.1.

Diterpenoid biosynthesis
- 2-Oxoglutarate + Gibberellin A9 + O2 <=> CO2 + Gibberellin A4 + Succinate in the cytosol. (Gibberellin-9),2-oxoglutarate:oxygen oxidoreductase (3beta-hydroxylating), encoded by WP_000004024.1.
- 2-Oxoglutarate + Gibberellin 20 + O2 => CO2 + Gibberellin 1 + Succinate in the cytosol. (Gibberellin-20),2-oxoglutarate:oxygen oxidoreductase (3beta-hydroxylating), encoded by WP_000004024.1.

Heparan sulfate degradation
- H2O + Lactulose => D-Fructose + D-Galactose in the cytosol. B-galactosidase (Lactulose), encoded by 1005527.3.363_12.peg or 1005527.3.3714_12.peg.

tRNA Charging
- L-Glutamyl-tRNA(Glu) + H+ + NADPH => L-Glutamate 1-semialdehyde + NADP+ + tRNA (Glu) in the cytosol. glutamyl-tRNA reductase (EC 1.2.1.70), encoded by ECEC4421_RS17045 or WP_001299679.1.
- ATP + L-glutamate + tRNA (Glu) => AMP + L-Glutamyl-tRNA(Glu) + Diphosphate in the cytosol. Glutamyl-tRNA synthetase (EC 6.1.1.17), encoded by ECEC4421_RS10375.

Glycosphingolipid metabolism
- gibberellin A1(1-) + H2O => GA2 + D-Galactose in the cytosol. Beta-Galactosidase (EC 3.2.1.23), encoded by WP_000177948.1 or ECEC4421_RS22985.

Arachidonic acid metabolism
- 5(S)-HPETE(1-) + 2 Reduced glutathione => 5(S)-HETE + Oxidized glutathione + H2O in the cytosol. Glutathione Peroxidase (EC 1.11.1.9), encoded by ECEC4421_RS14240 or WP_001154193.1.

Bile acid synthesis
- 3a,7a-Dihydroxy-5b-24-oxocholestanoyl-CoA + CoA => chenodeoxycholoyl coenzyme a + Propanoyl-CoA in the cytosol. Propanoyl Coenzyme A C-Acyltransferase cytosolic, encoded by WP_001301800.1 or ECEC4421_RS22995.
- NAD+ + 5beta-cholestane-3alpha,7alpha,26-triol <=> H+ + NADH + 3alpha,7alpha-dihydroxy-5beta-cholestan-26-al in the cytosol. Alcohol Dehydrogenase Bile Acid Biosynthesis, encoded by ECEC4421_RS04640 or ECEC4421_RS16905 or ECEC4421_RS15570 or ECEC4421_RS01135 or ECEC4421_RS23070.

Histone phosphorylation
- Protein serine <=> [Protein]-D-serine in the cytosol. [Protein]-L-serine epimerase, encoded by WP_000201819.1 or ECEC4421_RS02585.
- ATP + Protein histidine => ADP + H+ + Protein N-pros-phosphohistidine in the cytosol. ATP:protein-L-histidine N(pi)-phosphotransferase, encoded by WP_000095707.1 or ECEC4421_RS10860 or ECEC4421_RS06990.

Limonene and pinene degradation
- cis-2-Methyl-5-isopropylhexa-2,5-dienal + H2O + NAD+ <=> cis-2-Methyl-5-isopropylhexa-2,5-dienoic acid + 2 H+ + NADH in the cytosol. cis-2-Methyl-5-isopropylhexa-2,5-dienal dehydrogenase, encoded by WP_000799956.1 or ECEC4421_RS05580.
- H2O + NAD+ + trans-2-Methyl-5-isopropylhexa-2,5-dienal <=> 2 H+ + NADH + trans-2-Methyl-5-isopropylhexa-2,5-dienoic acid in the cytosol. trans-2-Methyl-5-isopropylhexa-2,5-dienal dehydrogenase, encoded by WP_000799956.1 or ECEC4421_RS05580.

D-Arginine and D-ornithine metabolism
- Ornithine <=> D-ornithinium(1+) in the cytosol. Ornithine racemase, encoded by ECEC4421_RS10640 or ECEC4421_RS03215.

Cyanoamino acid metabolism
- (Z)-Phenylacetaldehyde oxime <=> Benzyl cyanide + H2O in the cytosol. (Z)-phenylacetaldehyde-oxime hydro-lyase, encoded by ECEC4421_RS02170 or ECEC4421_RS17165.

CoA catabolism
- H2O + pantetheine => cysteaminium + (R)-Pantothenate in the cytosol. (R)-Pantetheine Amidohydrolase (EC 3.5.1.92), encoded by ECEC4421_RS14080 or WP_000368529.1.
- N-[(R)-pantothenoyl]-L-cysteinate + ATP <=> N-((R)-4-Phosphopantothenoyl)-L-cysteine + ADP + H+ in the cytosol. ATP:Pantothenate 4-Phosphotransferase (EC 2.7.1.33), encoded by ECEC4421_RS02570.

Lipoate metabolism
- ATP + Lipoate <=> lipoyl-AMP(1-) + Diphosphate in the cytosol. RE1944 (EC 2.3.1.65), encoded by ECEC4421_RS32135.

Isoquinoline alkaloid biosynthesis
- 1,2-Dehydroreticulinium + NADPH <=> NADP+ + (R)-Reticuline in the cytosol. (R)-reticuline:NADP+ oxidoreductase, encoded by ECEC4421_RS05055 or WP_001143832.1.
- S-Adenosyl-L-methionine + Phospholipid olefinic fatty acid <=> S-Adenosyl-L-homocysteine + H+ + Phospholipid methylene fatty acid in the cytosol. S-Adenosyl-L-methionine:unsaturated-phospholipid methyltransferase, encoded by ECEC4421_RS03270.

Carbon fixation in photosynthetic organisms
- H2O + Sedoheptulose 1,7-bisphosphate => phosphate + Sedoheptulose 7-phosphate in the cytosol. Sedoheptulose 1,7-bisphosphate 1-phosphohydrolase, encoded by ECEC4421_RS12455.

Selenoamino acid metabolism
- H2O + Se-Adenosylselenohomocysteine => Adenosine + Selenohomocysteine in the cytosol. Se-Adenosylselenohomocysteine Hydrolase (EC 3.3.1.1), encoded by WP_000891621.1.
- ATP + H2O + Selenide => AMP + phosphate + Selenophosphate in the cytosol. Selenophosphate Synthase (EC 2.7.9.3), encoded by ECEC4421_RS13980 or (WP_000371930.1 or WP_001302096.1).